Nucleotide metabolism in an organism or community that the file does not name (part 3 of 7)
Subsystem of Model Exported from COBRA Toolbox (gksuraishkumar/SPUM), a genome-scale metabolic model of an organism or community that the file does not name. It holds 1139 reactions and 797 genes.

reaction | equation | compartment | EC | gene rule | PMID
bm00599: stearoyl-cardiolipin synthase | 2 Phosphatidylglycerol dioctadecanoyl <-> Sulfite + Stearoylcardiolipin (B. subtilis) | cytoplasm | 2.7.8.0 | COBRAProtein506 [BMD_5173] or COBRAProtein505 [BMD_1477] or COBRAProtein504 [BMD_0720] or COBRAProtein503 [BMD_0484] | -
bm00049: thiosulfate/3-mercaptopyruvate sulfurtransferase | Mercaptopyruvate + Sulfite -> Pyruvate + Thiosulfate | cytoplasm | 2.8.1.2 | COBRAProtein68 [BMD_1928] | -
bm01152: glutamine---pyruvate transaminase | Pyruvate + L-Glutamine -> L-Alanine + 2-Oxoglutaramate | cytoplasm | 2.6.1.15 | - | -
bm00244: aminopeptidase | H2O + Ala-Gln <-> L-Alanine + L-Glutamine | cytoplasm | 3.4.11.18 | COBRAProtein218 [BMD_4809] or COBRAProtein215 [BMD_0156] or COBRAProtein216 [BMD_0304] or COBRAProtein217 [BMD_1590] | -
bm00245: aminopeptidase | H2O + Ala-His <-> L-Alanine + L-Histidine | cytoplasm | 3.4.11.18 | COBRAProtein219 [BMD_4947] or COBRAProtein218 [BMD_4809] or COBRAProtein215 [BMD_0156] or COBRAProtein216 [BMD_0304] or COBRAProtein217 [BMD_1590] | -
bm00246: aminopeptidase | H2O + ala-L-asp-L <-> L-Alanine + L-Aspartate | cytoplasm | 3.4.11.18 | COBRAProtein219 [BMD_4947] or COBRAProtein218 [BMD_4809] or COBRAProtein215 [BMD_0156] or COBRAProtein216 [BMD_0304] or COBRAProtein217 [BMD_1590] | -
bm00248: aminopeptidase | H2O + ala-L-Thr-L <-> L-Alanine + L-Threonine | cytoplasm | 3.4.11.18 | COBRAProtein219 [BMD_4947] or COBRAProtein218 [BMD_4809] or COBRAProtein215 [BMD_0156] or COBRAProtein216 [BMD_0304] or COBRAProtein217 [BMD_1590] | 5001194, 20004515
bm00256: aminopeptidase | H2O + L-alanylglycine <-> L-Alanine + Glycine | cytoplasm | 3.4.11.18 | COBRAProtein219 [BMD_4947] or COBRAProtein218 [BMD_4809] or COBRAProtein215 [BMD_0156] or COBRAProtein216 [BMD_0304] or COBRAProtein217 [BMD_1590] | -
bm00466: UDP-N-acetylmuramate-alanine ligase | L-Alanine + ATP + UDP-N-acetylmuramate -> H+ + ADP + Orthophosphate + UDP-N-acetylmuramoyl-L-alanine | cytoplasm | 6.3.2.8 | COBRAProtein458 [BMD_4810] | -
bm00467: UDP-N-acetylmuramoylalanine-D-glutamate ligase | ATP + D-Glutamate + UDP-N-acetylmuramoyl-L-alanine -> H+ + ADP + Orthophosphate + UDP-N-acetylmuramoyl-L-alanyl-D-glutamate | cytoplasm | 6.3.2.9 | COBRAProtein459 [BMD_4265] | -
bm00468: UDP-N-acetylmuramoylalanyl-D-glutamate-2,6-diaminopimelate ligase | ATP + meso-2,6-Diaminoheptanedioate + UDP-N-acetylmuramoyl-L-alanyl-D-glutamate -> H+ + ADP + Orthophosphate + UDP-N-acetylmuramoyl-L-alanyl-D-gamma-glutamyl-meso-2,6-diaminopimelate | cytoplasm | 6.3.2.13 | COBRAProtein460 [BMD_4267] | -
bm00691: 8-amino-7-oxononanoate synthase | L-Alanine + Pimeloyl-[acyl-carrierprotein] -> CO2 + Acyl-carrierprotein + 8-Amino-7-oxononanoate | cytoplasm | 2.3.1.47 | COBRAProtein579 [BMD_3693] | -
bm01621: myristoyl-CoA:acetylCoA C-myristoyltransferase|acetyl-CoA C-acyltransferase (tetradecanoyl-CoA)|3-ketoacyl-CoA thiolase|acetul-CoA acyltransferase (tetradecanoyl-CoA), peroxisomal|myristoyl-CoA:acetylCoA C-myristoyltransferase|acetyl-CoA C-acyltransferase (tetradecanoyl-CoA) (r)|3oxoacyl-coa thiolase (c16:0) | Acetyl-CoA + 8-Amino-7-oxononanoate <-> CoA + 3-Oxodecanoyl-CoA | cytoplasm | 2.3.1.16 | COBRAProtein112 [BMD_4991] | -
bm00488: 3-hydroxyacyl-CoA dehydrogenase | NAD+ + (S)-Hydroxydecanoyl-CoA <-> NADH + H+ + 3-Oxodecanoyl-CoA | cytoplasm | 1.1.1.35 | COBRAProtein111 [BMD_4992] | -
bm00489: acetyl-CoA acyltransferase (fadA) | CoA + 3-Oxodecanoyl-CoA <-> Acetyl-CoA + Octanoyl-CoA | cytoplasm | 2.3.1.16 | COBRAProtein112 [BMD_4991] | -
bm00477: acetyl-CoA acyltransferase (fadA) | 4 H+ + CoA + 3-Oxopalmitoyl-CoA <-> Acetyl-CoA + tetradecanoyl-CoA(C14:0CoA) | cytoplasm | 2.3.1.16 | COBRAProtein112 [BMD_4991] | -
bm00481: acetyl-CoA acyltransferase (fadA) | CoA + 3-Oxotetradecanoyl-CoA <-> Acetyl-CoA + Lauroyl-CoA | cytoplasm | 2.3.1.16 | COBRAProtein112 [BMD_4991] | 4960894, 13513599
bm00485: acetyl-CoA acyltransferase (fadA) | CoA + 3-Oxododecanoyl-CoA <-> Acetyl-CoA + Decanoyl-CoA | cytoplasm | 2.3.1.16 | COBRAProtein112 [BMD_4991] | -
bm00493: acetyl-CoA acyltransferase (fadA) | CoA + 3-Oxooctanoyl-CoA <-> Acetyl-CoA + Hexanoyl-CoA | cytoplasm | 2.3.1.16 | COBRAProtein112 [BMD_4991] | -
bm01138: acetyl-CoA acyltransferase (fadA) | Acetyl-CoA + Succinyl-CoA <-> CoA + 3-oxoadipyl-CoA | cytoplasm | 2.3.1.16 | COBRAProtein112 [BMD_4991] | -
bm01162: malonate-semialdehyde dehydrogenase (acetylating) | NADP+ + CoA + 3-Oxopropanoate <-> CO2 + NADPH + Acetyl-CoA | cytoplasm | 1.2.1.18 | COBRAProtein115 [BMD_4404] or COBRAProtein113 [BMD_0493] or COBRAProtein114 [BMD_1655] | -
bm01214: homoserine O-acetyltransferase | Acetyl-CoA + L-Homoserine -> CoA + O-Acetyl-L-homoserine | cytoplasm | 2.3.1.31 | COBRAProtein69 [BMD_1937] | -
bm00218: cystathionine gamma-synthase (metB) | L-Cysteine + O-Acetyl-L-homoserine -> H+ + Cystathionine + Acetate | cytoplasm | 2.5.1.48 | COBRAProtein71 [BMD_1878] or COBRAProtein70 [BMD_1396] | -
Rt_bm01023: acetate transport in/out via proton symport | H+_e [extracellular] + Acetate [extracellular] <-> H+ [cytoplasm] + Acetate [cytoplasm] | several | - | COBRAProtein858 [BMD_0908] | -
bm00036: L-serine hydro-lyase (adding homocysteine) | L-Serine + L-Homocysteine <-> H2O + Cystathionine | cytoplasm | 4.2.1.22 | - | -
bm00054: cystathionine beta-lyase (metC) | H2O + Cystathionine -> Pyruvate + Ammonia + L-Homocysteine | cytoplasm | 4.4.1.8 | COBRAProtein65 [BMD_4937] or COBRAProtein64 [BMD_1397] | 3118900, 3122782, 8425537, 13620658
bm00055: homocysteine S-methyltransferase | L-Homocysteine + S-Adenosyl-L-methionine -> H+ + L-Methionine + S-Adenosyl-L-homocysteine | cytoplasm | 2.1.1.10 | COBRAProtein73 [BMD_1274] or COBRAProtein72 [BMD_0849] | -
bm00057: S-adenosylmethionine synthetase | H2O + ATP + L-Methionine -> Diphosphate + Orthophosphate + S-Adenosyl-L-methionine | cytoplasm | 2.5.1.6 | COBRAProtein75 [BMD_4847] | -
bm00058: S-Adenosyl-L-methionine:DNA (cytosine-5-)-methyltransferase | S-Adenosyl-L-methionine + Cytosine <-> H+ + S-Adenosyl-L-homocysteine + 5-Methylcytosine | cytoplasm | 2.1.1.0 | COBRAProtein76 [BMD_4583] | -
bm00906: cytosine deaminase | H2O + H+ + 5-Methylcytosine <-> Ammonia + Thymine | cytoplasm | 3.5.4.1 | COBRAProtein710 [BMD_0986] | -
bm00908: thymidine phosphorylase | 2-Deoxy-D-ribose1-phosphate + Thymine <-> Orthophosphate + Thymidine | cytoplasm | 2.4.2.4 | - | -
bm00904: thymidine kinase | ATP + Thymidine -> H+ + ADP + dTMP | cytoplasm | 2.7.1.21 | COBRAProtein716 [BMD_5156] | -
bm00718: thymidylate synthase | 5,10-Methylenetetrahydrofolate + dUMP <-> Dihydrofolate + dTMP | cytoplasm | 2.1.1.45 | COBRAProtein597 [BMD_4045] | -
bm00903: dTMP kinase | ATP + dTMP <-> ADP + dTDP | cytoplasm | 2.7.4.9 | COBRAProtein717 [BMD_0046] | -
bm00905: nucleoside-diphosphate kinase | ATP + dTDP -> ADP + dTTP | cytoplasm | 2.7.4.6 | COBRAProtein677 [BMD_4314] | -
bm00926: uridine kinase | Cytidine + dTTP -> H+ + CMP + dTDP | cytoplasm | 2.7.1.48 | COBRAProtein705 [BMD_4589] | -
bm00931: uridine kinase | Uridine + dTTP -> H+ + UDP-N-acetylmuramoyl-L-alanyl-D-glutamyl-meso-2,6-diaminopimeloyl-D-alanyl-D-alanine + dTDP | cytoplasm | 2.7.1.48 | COBRAProtein705 [BMD_4589] | -
bm00880: cytidylate kinase/uridylate kinase | ATP + UDP-N-acetylmuramoyl-L-alanyl-D-glutamyl-meso-2,6-diaminopimeloyl-D-alanyl-D-alanine <-> ADP + UDP | cytoplasm | 2.7.4.22 | COBRAProtein708 [BMD_4150] | -
Rt_bm01094: UMP transport in via proton symport | H+_e [extracellular] + UDP-N-acetylmuramoyl-L-alanyl-D-glutamyl-meso-2,6-diaminopimeloyl-D-alanyl-D-alanine [extracellular] <-> H+ [cytoplasm] + UDP-N-acetylmuramoyl-L-alanyl-D-glutamyl-meso-2,6-diaminopimeloyl-D-alanyl-D-alanine [cytoplasm] | several | - | COBRAProtein987 [BMD_3552] or COBRAProtein986 [BMD_2812] | -
bm01568: TECA4S|minor teichoic acid synthesis (n=30) | H2O + 30 UDP-glucose + 30 UDP-N-acetyl-D-galactosamine <-> 30 UDP + 30 UDP-N-acetylmuramoyl-L-alanyl-D-glutamyl-meso-2,6-diaminopimeloyl-D-alanyl-D-alanine + tcam | cytoplasm | - | - | -
bm01569: Cell wall biosynthesis | 0.016 glycerol teichoic acid (n=45), linked, unsubstituted + 0.00808 glycerol teichoic acid (n=45), linked, glucose substituted + 0.0112 glycerol teichoic acid (n=45), linked, D-ala substituted + 0.0145 tcam + 0.453 Peptidoglycan polymer (n subunits) <-> 0.48828 Peptidoglycan polymer (n-1 subunits) + Cell wall of B. subtilis | cytoplasm | - | - | -
bm01565: Teichoic acid (unsubstituted) export | Prenol-45n teichoic acid + Peptidoglycan polymer (n-1 subunits) <-> all-trans-Undecaprenylphosphate + glycerol teichoic acid (n=45), linked, unsubstituted | cytoplasm | 7.5.2.4 | - | -
bm01566: Teichoic acid (glucose substituted) export | Prenol-45n teichoic acid-glucose substituted + Peptidoglycan polymer (n-1 subunits) <-> all-trans-Undecaprenylphosphate + glycerol teichoic acid (n=45), linked, glucose substituted | cytoplasm | 3.6.3.40 | - | -
bm00914: thymidylate 5'-phosphohydrolase | H2O + dTMP -> Orthophosphate + Thymidine | cytoplasm | 3.1.3.5 | COBRAProtein548 [BMD_2688] | -
Rt_bm01088: Thymidine ion-coupled transport | H+_e [extracellular] + Thymidine_e [extracellular] <-> H+ [cytoplasm] + Thymidine [cytoplasm] | several | - | COBRAProtein987 [BMD_3552] or COBRAProtein986 [BMD_2812] or COBRAProtein985 [BMD_0826] | -
Rt_bm01097: thymine transport | H+_e [extracellular] + Thymine [extracellular] <-> H+ [cytoplasm] + Thymine [cytoplasm] | several | - | COBRAProtein976 [BMD_0755] or COBRAProtein889 [BMD_2216] or COBRAProtein890 [BMD_3361] | -
bm00059: S-adenosylhomocysteine/5'-methylthioadenosine nucleosidase (mtnN) | H2O + S-Adenosyl-L-homocysteine -> S-Ribosyl-L-homocysteine + Adenine | cytoplasm | 3.2.2.9 | COBRAProtein78 [BMD_4582] or COBRAProtein77 [BMD_1621] | -
bm00824: purine-nucleoside phosphorylase | Orthophosphate + Adenosine <-> Adenine + D-Ribose1-phosphate | cytoplasm | 2.4.2.1 | COBRAProtein550 [BMD_4381] or COBRAProtein549 [BMD_4010] | -
bm00827: hypoxanthine phosphoribosyltransferase/xanthine phosphoribosyltransferase | Adenine + 5-Phospho-alpha-D-ribose1-diphosphate <-> AMP + Diphosphate | cytoplasm | 2.4.2.7 | COBRAProtein668 [BMD_4618] | -
bm00828: purine-nucleoside phosphorylase | Orthophosphate + Deoxyadenosine <-> Adenine + 2-Deoxy-D-ribose1-phosphate | cytoplasm | 2.4.2.1 | COBRAProtein550 [BMD_4381] or COBRAProtein549 [BMD_4010] | -
bm00311: phosphopentomutase (deoB) | 2-Deoxy-D-ribose5-phosphate <-> 2-Deoxy-D-ribose1-phosphate | cytoplasm | 5.4.2.7 | COBRAProtein305 [BMD_4382] | 17086410, 13664899
bm00829: purine-nucleoside phosphorylase | Orthophosphate + Deoxyinosine <-> 2-Deoxy-D-ribose1-phosphate + Hypoxanthine | cytoplasm | 2.4.2.1 | COBRAProtein550 [BMD_4381] or COBRAProtein549 [BMD_4010] | -
bm00842: purine-nucleoside phosphorylase | Orthophosphate + Deoxyguanosine <-> 2-Deoxy-D-ribose1-phosphate + Guanine | cytoplasm | 2.4.2.1 | COBRAProtein550 [BMD_4381] or COBRAProtein549 [BMD_4010] | -
bm00888: purine-nucleoside phosphorylase | Orthophosphate + Deoxyuridine <-> 2-Deoxy-D-ribose1-phosphate + Uracil | cytoplasm | 2.4.2.1 | COBRAProtein550 [BMD_4381] or COBRAProtein549 [BMD_4010] | -
Rt_bm01081: Uracil ion-coupled transport | H+_e [extracellular] + Uracil_e [extracellular] <-> H+ [cytoplasm] + Uracil [cytoplasm] | several | - | COBRAProtein976 [BMD_0755] or COBRAProtein889 [BMD_2216] or COBRAProtein890 [BMD_3361] or COBRAProtein975 [BMD_0266] or COBRAProtein977 [BMD_0949] or COBRAProtein978 [BMD_1193] or COBRAProtein979 [BMD_1268] or COBRAProtein982 [BMD_1870] or COBRAProtein980 [BMD_1433] or COBRAProtein981 [BMD_1454] or COBRAProtein983 [BMD_2505] or COBRAProtein984 [BMD_4244] | -
bm00840: adenine phosphoribosyltransferase/hypoxanthine phosphoribosyltransferase/xanthine phosphoribosyltransferase | 5-Phospho-alpha-D-ribose1-diphosphate + Guanine <-> Diphosphate + GMP | cytoplasm | 2.4.2.7, 2.4.2.8, 2.4.2.22 | - | -
bm00837: guanylate kinase | ATP + GMP <-> ADP + GDP | cytoplasm | 2.7.4.8 | COBRAProtein679 [BMD_4231] | -
bm00841: purine-nucleoside phosphorylase | D-Ribose1-phosphate + Guanine <-> Orthophosphate + Guanosine | cytoplasm | 2.4.2.1 | COBRAProtein550 [BMD_4381] or COBRAProtein549 [BMD_4010] | -
Rt_bm01099: transport guanosine | Guanosine [extracellular] <-> Guanosine [cytoplasm] | several | - | COBRAProtein987 [BMD_3552] or COBRAProtein986 [BMD_2812] or COBRAProtein985 [BMD_0826] | -
Rt_bm01090: guanine transport in via proton symport | H+_e [extracellular] + Guanine [extracellular] <-> H+ [cytoplasm] + Guanine [cytoplasm] | several | - | COBRAProtein987 [BMD_3552] or COBRAProtein986 [BMD_2812] or COBRAProtein985 [BMD_0826] | -
bm00813: hypoxanthine phosphoribosyltransferase | 5-Phospho-alpha-D-ribose1-diphosphate + Hypoxanthine <-> Diphosphate + IMP | cytoplasm | 2.4.2.8 | COBRAProtein672 [BMD_0088] | -
bm00809: phosphoribosylaminoimidazolecarboxamide formyltransferase / IMP cyclohydrolase | 1-(5-Phosphoribosyl)-5-formamido-4-imidazolecarboxamide <-> H2O + IMP | cytoplasm | 3.5.4.10 | COBRAProtein669 [BMD_0281] | -
bm00810: IMP dehydrogenase (guaB) | NAD+ + H2O + IMP -> NADH + H+ + Xanthosine5-phosphate | cytoplasm | 1.1.1.205 | COBRAProtein670 [BMD_0013] | -
bm00811: xanthosine-5'-phosphate:ammonia ligase (AMP-forming) | Ammonia + ATP + Xanthosine5-phosphate -> 2 H+ + AMP + Diphosphate + GMP | cytoplasm | 6.3.5.2 | COBRAProtein671 [BMD_0265] | -
bm00812: Xanthosine-5'-phosphate:L-glutamine amido-ligase (AMP-forming) | H2O + ATP + L-Glutamine + Xanthosine5-phosphate -> 2 H+ + AMP + Diphosphate + L-Glutamate + GMP | cytoplasm | 6.3.5.2 | COBRAProtein671 [BMD_0265] | -
bm00252: aminopeptidase | H2O + gly-glu-L <-> L-Glutamate + Glycine | cytoplasm | 3.4.11.18 | COBRAProtein218 [BMD_4809] or COBRAProtein215 [BMD_0156] or COBRAProtein216 [BMD_0304] or COBRAProtein217 [BMD_1590] | -
bm00465: glutamate racemase | L-Glutamate <-> D-Glutamate | cytoplasm | 5.1.1.3 | COBRAProtein457 [BMD_4692] | -
bm00725: nondiscriminating glutamyl-tRNA synthetase | ATP + L-Glutamate + tRNA(Glu) -> AMP + Diphosphate + L-Glutamyl-tRNA(Glu) | cytoplasm | 6.1.1.24 | COBRAProtein601 [BMD_0111] | -
bm00726: glutamyl-tRNA reductase | H+ + NADPH + L-Glutamyl-tRNA(Glu) -> NADP+ + tRNA(Glu) + (S)-4-Amino-5-oxopentanoate | cytoplasm | 1.2.1.70 | COBRAProtein602 [BMD_4672] | -
bm00727: glutamate-1-semialdehyde 2,1-aminomutase | (S)-4-Amino-5-oxopentanoate -> 5-Aminolevulinate | cytoplasm | 5.4.3.8 | COBRAProtein604 [BMD_4667] or COBRAProtein603 [BMD_0411] | -
bm00728: 5-Aminolevulinate hydro-lyase(adding 5-aminolevulinate|porphobilinogen synthase | 2 5-Aminolevulinate -> 2 H2O + H+ + Porphobilinogen | cytoplasm | 4.2.1.24 | COBRAProtein605 [BMD_4668] | -
bm00729: hydroxymethylbilane synthase | H2O + 4 Porphobilinogen -> 4 Ammonia + Hydroxymethylbilane | cytoplasm | 2.5.1.61 | COBRAProtein606 [BMD_4670] | -
bm00732: uroporphyrinogen-III synthase | Hydroxymethylbilane -> H2O + UroporphyrinogenIII | cytoplasm | 4.2.1.75 | COBRAProtein609 [BMD_4669] or COBRAProtein608 [BMD_2461] | -
bm00733: uroporphyrinogen decarboxylase | 4 H+ + UroporphyrinogenIII -> 4 CO2 + CoproporphyrinogenIII | cytoplasm | 4.1.1.37 | COBRAProtein607 [BMD_0601] | -
bm01200: coproporphyrinogen III oxidase (coproporphyrin-forming) | 3 O2 + CoproporphyrinogenIII -> 3 H2O2 + CoproporphyrinIII | cytoplasm | 1.3.3.15 | COBRAProtein611 [BMD_0603] or COBRAProtein1055 [BMD_3691] | -
bm00738: coproporphyrin ferrochelatase | Fe2+ + CoproporphyrinIII -> 2 H+ + Fe-coproporphyrinIII | cytoplasm | 4.99.1.9 | COBRAProtein615 [BMD_0602] | -
bm01680: 5-oxo-L-proline amidohydrolase (ATP-hydrolysing) | 2 H2O + ATP + 5-Oxoproline <-> L-Glutamate + ADP + Orthophosphate | cytoplasm | 3.5.2.9 | COBRAProtein1112 [BMD_2469] | -
bm00198: glycine oxidase | H2O + O2 + Glycine -> Ammonia + H2O2 + Glyoxylate | cytoplasm | 1.4.3.19 | COBRAProtein206 [BMD_0552] | -
bm00431: glyoxylate reductase | NADH + H+ + Glyoxylate <-> NAD+ + Glycolate | cytoplasm | 1.1.1.26 | COBRAProtein417 [BMD_4963] | -
bm00382: glycolate oxidase (glcD) | O2 + Glycolate -> H2O2 + Glyoxylate | cytoplasm | 1.1.3.15 | COBRAProtein380 [BMD_2893] or COBRAProtein378 [BMD_2891] or (COBRAProtein376 [BMD_2634] and COBRAProtein377 [BMD_2635]) or COBRAProtein379 [BMD_2892] | -
bm00432: glyoxalate carboligase | H+ + 2 Glyoxylate -> CO2 + 2-Hydroxy-3-oxopropanoate | cytoplasm | 4.1.1.47 | - | -
bm00420: 2-hydroxy-3-oxopropionate reductase | NAD+ + D-Glycerate <-> NADH + H+ + 2-Hydroxy-3-oxopropanoate | cytoplasm | 1.1.1.60 | COBRAProtein407 [BMD_1134] | -
bm00249: aminopeptidase | H2O + gly-asn-L <-> L-Asparagine + Glycine | cytoplasm | 3.4.11.18 | COBRAProtein219 [BMD_4947] or COBRAProtein218 [BMD_4809] or COBRAProtein215 [BMD_0156] or COBRAProtein216 [BMD_0304] or COBRAProtein217 [BMD_1590] | -
bm00005: L-asparaginase (ansA, ansB) | H2O + L-Asparagine -> Ammonia + L-Aspartate | cytoplasm | 3.5.1.1 | COBRAProtein9 [BMD_4338] or COBRAProtein8 [BMD_3733] or COBRAProtein7 [BMD_3100] | -
bm00002: aspartate ammonia-lyase (aspA) | L-Aspartate -> Ammonia + Fumarate | cytoplasm | 4.3.1.1 | COBRAProtein3 [BMD_1778] or COBRAProtein4 [BMD_3099] | -
bm00873: dihydroorotate oxidase | Fumarate + (S)-Dihydroorotate <-> Succinate + Orotate | cytoplasm | 1.3.1.14 | COBRAProtein701 [BMD_4238] and COBRAProtein702 [BMD_4239] | -
bm00874: orotate phosphoribosyltransferase | 5-Phospho-alpha-D-ribose1-diphosphate + Orotate <-> Diphosphate + Orotidine5-phosphate | cytoplasm | 2.4.2.10 | COBRAProtein703 [BMD_4236] | -
bm00875: orotidine-5'-phosphate decarboxylase | H+ + Orotidine5-phosphate -> CO2 + UDP-N-acetylmuramoyl-L-alanyl-D-glutamyl-meso-2,6-diaminopimeloyl-D-alanyl-D-alanine | cytoplasm | 4.1.1.23 | COBRAProtein704 [BMD_4237] | -
bm00292: succinyl-CoA synthetase | ATP + Succinate + CoA <-> ADP + Orthophosphate + Succinyl-CoA | cytoplasm | 6.2.1.5 | COBRAProtein277 [BMD_4192] and COBRAProtein276 [BMD_4191] | 25885, 2450541, 9741972, 15927046
bm00050: homoserine O-succinyltransferase | L-Homoserine + Succinyl-CoA -> CoA + O-Succinyl-L-homoserine | cytoplasm | 2.3.1.46 | COBRAProtein69 [BMD_1937] | -
bm00051: cystathionine gamma-synthase (metB) | L-Cysteine + O-Succinyl-L-homoserine -> H+ + Succinate + Cystathionine | cytoplasm | 2.5.1.48 | COBRAProtein71 [BMD_1878] or COBRAProtein70 [BMD_1396] | -
bm00207: L-cystathionine lysteine-lyase | H2O + Cystathionine -> Ammonia + 2-Oxobutanoate + L-Cysteine | cytoplasm | 4.4.1.1 | COBRAProtein214 [BMD_4580] | -
bm00046: cystathionine beta-lyase (metC) | H2O + L-Cysteine -> Pyruvate + Ammonia + Hydrogensulfide | cytoplasm | 4.4.1.8 | COBRAProtein65 [BMD_4937] or COBRAProtein64 [BMD_1397] | -
bm00053: cystathionine gamma-synthase (metB) | Hydrogensulfide + O-Succinyl-L-homoserine -> H+ + Succinate + L-Homocysteine | cytoplasm | 2.5.1.48 | COBRAProtein71 [BMD_1878] or COBRAProtein70 [BMD_1396] | -
bm00717: 5-methyltetrahydrofolate-homocysteine methyltransferase | L-Homocysteine + 5-Methyltetrahydrofolate -> Tetrahydrofolate + L-Methionine | cytoplasm | 2.1.1.13 | COBRAProtein230 [BMD_1273] | -
bm00072: L-methionine methanethiol-lyase (deaminating;2-oxobutanoate-forming) | H2O + L-Methionine -> Ammonia + 2-Oxobutanoate + Methanethiol | cytoplasm | 4.4.1.11 | COBRAProtein92 [BMD_1512] | -
bm00233: methionine-gamma-lyase | H2O + selenomethionine <-> Ammonia + 2-Oxobutanoate + Methylselenol | cytoplasm | 4.4.1.11 | COBRAProtein92 [BMD_1512] | -
bm00464: homocysteine gamma-lyase | Ammonia + 2-Oxobutanoate + Hydrogensulfide -> H2O + L-Homocysteine | cytoplasm | 4.4.1.2 | COBRAProtein214 [BMD_4580] | -
bm00201: L-methionine R-oxide reductase (trdrd) | H2O + L-Methionine + thioredoxindisulfide <-> thioredoxindithiol + L-methionineS-oxide | cytoplasm | 1.8.4.14 | COBRAProtein208 [BMD_4794] | -
bm00219: cystathionine gamma-synthase (metB) | Thiosulfate + thioredoxindithiol + O-Acetyl-L-homoserine -> H+ + L-Homocysteine + Acetate + Sulfite + thioredoxindisulfide | cytoplasm | 2.5.1.48, 2.5.1.49 | COBRAProtein71 [BMD_1878] or COBRAProtein70 [BMD_1396] or COBRAProtein223 [BMD_0817] | -
bm00463: sulfite reductase (NADPH) | 4 H+ + 3 NADPH + Sulfite -> 3 H2O + 3 NADP+ + Hydrogensulfide | cytoplasm | 1.8.1.2 | COBRAProtein456 [BMD_3122] and COBRAProtein455 [BMD_3121] | -
bm00597: palmitoyl-cardiolipin synthase | 2 Phosphatidylglycerol dihexadecanoyl <-> Sulfite + Palmitoylcardiolipin (B. subtilis) | cytoplasm | 2.7.8.0 | COBRAProtein506 [BMD_5173] or COBRAProtein505 [BMD_1477] or COBRAProtein504 [BMD_0720] or COBRAProtein503 [BMD_0484] | -
bm00598: myristoyl-cardiolipin synthase | 2 Phosphatidylglycerol ditetradecanoyl <-> Sulfite + Myristoylcardiolipin (B. subtilis) | cytoplasm | 2.7.8.0 | COBRAProtein506 [BMD_5173] or COBRAProtein505 [BMD_1477] or COBRAProtein504 [BMD_0720] or COBRAProtein503 [BMD_0484] | -
bm00600: isoheptadecanoyl-cardiolipin synthase | 2 Diisoheptadecanoylphosphatidylglycerol <-> Sulfite + Isoheptadecanoylcardiolipin (B. subtilis) | cytoplasm | 2.7.8.0 | COBRAProtein506 [BMD_5173] or COBRAProtein505 [BMD_1477] or COBRAProtein504 [BMD_0720] or COBRAProtein503 [BMD_0484] | -
bm00601: anteisoheptadecanoyl-cardiolipin synthase | 2 Dianteisoheptadecanoylphosphatidylglycerol <-> Sulfite + Anteisoheptadecanoylcardiolipin (B. subtilis) | cytoplasm | 2.7.8.0 | COBRAProtein506 [BMD_5173] or COBRAProtein505 [BMD_1477] or COBRAProtein504 [BMD_0720] or COBRAProtein503 [BMD_0484] | -
bm00602: anteisopentadecanoyl-cardiolipin synthase | 2 Diisopentadecanoylphosphatidylglycerol <-> Sulfite + Isopentadecanoylcardiolipin (B. subtilis) | cytoplasm | 2.7.8.0 | COBRAProtein506 [BMD_5173] or COBRAProtein505 [BMD_1477] or COBRAProtein504 [BMD_0720] or COBRAProtein503 [BMD_0484] | -
bm00603: isohexadecanoyl-cardiolipin synthase | 2 Dianteisopentadecanoylphosphatidylglycerol <-> Sulfite + Anteisopentadecanoylcardiolipin (B. subtilis) | cytoplasm | 2.7.8.0 | COBRAProtein506 [BMD_5173] or COBRAProtein505 [BMD_1477] or COBRAProtein504 [BMD_0720] or COBRAProtein503 [BMD_0484] | -
bm00604: diacylglycerol kinase (n-C14:0) | 2 Diisohexadecanoylphosphatidylglycerol <-> Sulfite + Isohexadecanoylcardiolipin (B. subtilis) | cytoplasm | 2.7.1.107 | COBRAProtein501 [BMD_0295] | -
bm01646: isohexadecanoyl-cardiolipin synthase | 2 Diisohexadecanoylphosphatidylglycerol <-> Glycerol + Isohexadecanoylcardiolipin (B. subtilis) | cytoplasm | 2.7.8.0 | COBRAProtein506 [BMD_5173] or COBRAProtein505 [BMD_1477] or COBRAProtein504 [BMD_0720] or COBRAProtein503 [BMD_0484] | -
bm00350: alpha-galactosidase | H2O + 3-beta-D-Galactosyl-sn-glycerol <-> D-Galactose + Glycerol | cytoplasm | 3.2.1.22 | COBRAProtein333 [BMD_2737] or COBRAProtein332 [BMD_0459] | -
bm00342: alpha-galactosidase | H2O + Stachyose <-> D-Galactose + Raffinose | cytoplasm | 3.2.1.22 | COBRAProtein333 [BMD_2737] or COBRAProtein332 [BMD_0459] | -
bm00348: alpha-galactosidase | H2O + Melibiitol <-> D-Galactose + D-Sorbitol | cytoplasm | 3.2.1.22 | COBRAProtein333 [BMD_2737] or COBRAProtein332 [BMD_0459] | -
bm00349: alpha-galactosidase | H2O + Epimelibiose <-> D-Galactose + D-Mannose | cytoplasm | 3.2.1.22 | COBRAProtein333 [BMD_2737] or COBRAProtein332 [BMD_0459] | -
bm00351: alpha-galactosidase | H2O + alpha-D-galactosyl-(1->3)-1D-myo-inositol <-> D-Galactose + myo-Inositol | cytoplasm | 3.2.1.22 | COBRAProtein333 [BMD_2737] or COBRAProtein332 [BMD_0459] | 17086410, 2450541, 9741972
bm01241: aldose 1-epimerase | D-Galactose <-> alpha-D-Galactose | cytoplasm | 5.1.3.3 | COBRAProtein1077 [BMD_1850] | -
bm00337: galactokinase | ATP + alpha-D-Galactose <-> H+ + ADP + alpha-D-Galactose1-phosphate | cytoplasm | 2.7.1.6 | COBRAProtein329 [BMD_0689] | -
bm00338: glucokinase | UDP-glucose + alpha-D-Galactose1-phosphate <-> D-Glucose1-phosphate + UDP-D-galactose | cytoplasm | 2.7.7.12 | COBRAProtein330 [BMD_0690] | -
bm00269: alpha-D-Glucose 1-phosphate 1,6-phosphomutase | D-Glucose6-phosphate <-> D-Glucose1-phosphate | cytoplasm | 5.4.2.2 | COBRAProtein248 [BMD_1106] or COBRAProtein247 [BMD_0536] | -
bm00321: UTP-glucose-1-phosphate uridylyltransferase (galU) | H+ + D-Glucose1-phosphate + UTP -> Diphosphate + UDP-glucose | cytoplasm | 2.7.7.9 | COBRAProtein316 [BMD_5117] or COBRAProtein315 [BMD_2073] or COBRAProtein314 [BMD_1126] | -
bm00339: UDP-glucose 4-epimerase (galE) | UDP-glucose <-> UDP-D-galactose | cytoplasm | 5.1.3.2 | COBRAProtein331 [BMD_1046] | -
bm00552: palmitoyl-UDP-glucosyltransferase (triglucosyl) | UDP-glucose + Diglucosyl-1,2 dipalmitoylglycerol <-> UDP + Triglucosyl-1,2 dipalmitoylglycerol | cytoplasm | 2.4.1.315 | COBRAProtein500 [BMD_1644] | -
bm00553: myristoyl-UDP-glucosyltransferase (triglucosyl) | UDP-glucose + Diglucosyl-1,2 dimyristoylglycerol <-> UDP + Triglucosyl-1,2 dimyristoylglycerol | cytoplasm | 2.4.1.315 | COBRAProtein500 [BMD_1644] | -
bm00554: stearoyl-UDP-glucosyltransferase (triglucosyl) | UDP-glucose + Diglucosyl-1,2 distearoylglycerol <-> UDP + Triglucosyl-1,2 distearoylglycerol | cytoplasm | 2.4.1.315 | COBRAProtein500 [BMD_1644] | -
bm00555: isoheptadecanoyl-UDP-glucosyltransferase (triglucosyl) | UDP-glucose + Diglucosyl-1,2 diisoheptadecanoylglycerol <-> UDP + Triglucosyl-1,2 diisoheptadecanoylglycerol | cytoplasm | 2.4.1.315 | COBRAProtein500 [BMD_1644] | -
bm00556: anteisoheptadecanoyl-UDP-glucosyltransferase (triglucosyl) | UDP-glucose + Diglucosyl-1,2 dianteisoheptadecanoylglycerol <-> UDP + Triglucosyl-1,2 dianteisoheptadecanoylglycerol | cytoplasm | 2.4.1.315 | COBRAProtein500 [BMD_1644] | -
bm00557: isotetradecanoyl-UDP-glucosyltransferase (triglucosyl) | UDP-glucose + Diglucosyl-1,2 diisotetradecanoylglycerol <-> UDP + Triglucosyl-1,2 diisotetradecanoylglycerol | cytoplasm | 2.4.1.315 | COBRAProtein500 [BMD_1644] | -
bm00558: isopentadecanoyl-UDP-glucosyltransferase (triglucosyl) | UDP-glucose + Diglucosyl-1,2 diisopentadecanoylglycerol <-> UDP + Triglucosyl-1,2 diisopentadecanoylglycerol | cytoplasm | 2.4.1.315 | COBRAProtein500 [BMD_1644] | -
bm00559: anteisopentadecanoyl-UDP-glucosyltransferase (triglucosyl) | UDP-glucose + Diglucosyl-1,2 dianteisopentadecanoylglycerol <-> UDP + Triglucosyl-1,2 dianteisopentadecanoylglycerol | cytoplasm | 2.4.1.315 | COBRAProtein500 [BMD_1644] | -
bm00560: isohexadecanoyl-UDP-glucosyltransferase (triglucosyl) | UDP-glucose + Diglucosyl-1,2 diisohexadecanoylglycerol <-> UDP + Triglucosyl-1,2 diisohexadecanoylglycerol | cytoplasm | 2.4.1.315 | COBRAProtein500 [BMD_1644] | -
bm00579: palmitoyl-UDP-glucosyltransferase (monoglucosyl) | UDP-glucose + 1,2-Diacyl-sn-glycerol dihexadecanoyl <-> UDP + Monoglucosyl-1,2 dipalmitoylglycerol | cytoplasm | 2.4.1.315 | COBRAProtein500 [BMD_1644] | -
bm01571: palmitoyl-UDP-glucosyltransferase (diglucosyl) | UDP-glucose + Monoglucosyl-1,2 dipalmitoylglycerol <-> Diglucosyl-1,2 dipalmitoylglycerol + UDP | cytoplasm | - | COBRAProtein1100 [BMD_1450] | -
bm01580: palmitoyl-lipoteichoic acid synthesis (n=24), linked, unsubstituted | Diglucosyl-1,2 dipalmitoylglycerol + 24 CDP-glycerol <-> 24 CMP + Palmitoyllipoteichoic acid (n=24), linked, unsubstituted | cytoplasm | 2.7.8.33, 2.7.8.35 | COBRAProtein1101 [BMD_5112] | -
bm01589: palmitoyl-lipoteichoic acid synthesis (n=24), linked, glucose substituted | 24 UDP-glucose + Palmitoyllipoteichoic acid (n=24), linked, unsubstituted <-> 24 UDP + Palmitoyllipoteichoic acid (n=24), linked, glucose substituted | cytoplasm | 2.4.1.187 | COBRAProtein1091 [BMD_5115] | -
bm01598: palmitoyl-lipoteichoic acid synthesis (n=24), linked, N-acetylglucosamine substituted | 24 UDP-N-acetyl-D-glucosamine + Palmitoyllipoteichoic acid (n=24), linked, unsubstituted <-> 24 UDP + Palmitoyllipoteichoic acid (n=24), linked, N-acetyl-D-glucosamine | cytoplasm | 2.7.8.0 | COBRAProtein1099 [BMD_5109] | -
bm00580: myristoyl-UDP-glucosyltransferase (monoglucosyl) | UDP-glucose + 1,2-Diacyl-sn-glycerol ditetradecanoyl <-> UDP + Monoglucosyl-1,2 dimyristoylglycerol | cytoplasm | 2.4.1.315 | COBRAProtein500 [BMD_1644] | -
bm01572: myristoyl-UDP-glucosyltransferase (diglucosyl) | UDP-glucose + Monoglucosyl-1,2 dimyristoylglycerol <-> UDP + Diglucosyl-1,2 dimyristoylglycerol | cytoplasm | - | COBRAProtein1100 [BMD_1450] | -
bm01581: myristoyl-lipoteichoic acid synthesis (n=24), linked, unsubstituted | Diglucosyl-1,2 dimyristoylglycerol + 24 CDP-glycerol <-> 24 CMP + Myristoyllipoteichoic acid (n=24), linked, unsubstituted | cytoplasm | 2.7.8.33, 2.7.8.35 | COBRAProtein1101 [BMD_5112] | -
bm01590: myristoyl-lipoteichoic acid synthesis (n=24), linked, glucose substituted | 24 UDP-glucose + Myristoyllipoteichoic acid (n=24), linked, unsubstituted <-> 24 UDP + Myristoyllipoteichoic acid (n=24), linked, glucose substituted | cytoplasm | 2.4.1.187 | COBRAProtein1091 [BMD_5115] | -
bm01599: myristoyl-lipoteichoic acid synthesis (n=24), linked, N-acetylglucosamine substituted | 24 UDP-N-acetyl-D-glucosamine + Myristoyllipoteichoic acid (n=24), linked, unsubstituted <-> 24 UDP + Myristoyllipoteichoic acid (n=24), linked, N-acetyl-D-glucosamine | cytoplasm | 2.7.8.0 | COBRAProtein1099 [BMD_5109] | -
bm00581: stearoyl-UDP-glucosyltransferase (monoglucosyl) | UDP-glucose + 1,2-Diacyl-sn-glycerol dioctadecanoyl <-> UDP + Monoglucosyl-1,2 distearoylglycerol | cytoplasm | 2.4.1.315 | COBRAProtein500 [BMD_1644] | -
bm01573: stearoyl-UDP-glucosyltransferase (diglucosyl) | UDP-glucose + Monoglucosyl-1,2 distearoylglycerol <-> UDP + Diglucosyl-1,2 distearoylglycerol | cytoplasm | - | COBRAProtein1100 [BMD_1450] | -
bm01582: stearoyl-lipoteichoic acid synthesis (n=24), linked, unsubstituted | Diglucosyl-1,2 distearoylglycerol + 24 CDP-glycerol <-> 24 CMP + Stearoyllipoteichoic acid (n=24), linked, unsubstituted | cytoplasm | 2.7.8.33, 2.7.8.35 | COBRAProtein1101 [BMD_5112] | -
bm01591: stearoyl-lipoteichoic acid synthesis (n=24), linked, glucose substituted | 24 UDP-glucose + Stearoyllipoteichoic acid (n=24), linked, unsubstituted <-> 24 UDP + Stearoyllipoteichoic acid (n=24), linked, glucose substituted | cytoplasm | 2.4.1.187 | COBRAProtein1091 [BMD_5115] | -
bm01600: stearoyl-lipoteichoic acid synthesis (n=24), linked, N-acetylglucosamine substituted | 24 UDP-N-acetyl-D-glucosamine + Stearoyllipoteichoic acid (n=24), linked, unsubstituted <-> 24 UDP + Stearoyllipoteichoic acid (n=24), linked, N-acetyl-D-glucosamine | cytoplasm | 2.7.8.0 | COBRAProtein1099 [BMD_5109] | -
bm00582: isoheptadecanoyl-UDP-glucosyltransferase (monoglucosyl) | UDP-glucose + 1,2-Diisoheptadecanoyl-sn-glycerol <-> UDP + Monoglucosyl-1,2 diisoheptadecanoylglycerol | cytoplasm | 2.4.1.315 | COBRAProtein500 [BMD_1644] | -
bm01574: isoheptadecanoyl-UDP-glucosyltransferase (diglucosyl) | UDP-glucose + Monoglucosyl-1,2 diisoheptadecanoylglycerol <-> UDP + Diglucosyl-1,2 diisoheptadecanoylglycerol | cytoplasm | - | COBRAProtein1100 [BMD_1450] | -
bm01583: isoheptadecanoyl-lipoteichoic acid synthesis (n=24), linked, unsubstituted | Diglucosyl-1,2 diisoheptadecanoylglycerol + 24 CDP-glycerol <-> 24 CMP + Isoheptadecanoyllipoteichoic acid (n=24), linked, unsubstituted | cytoplasm | 2.7.8.33, 2.7.8.35 | COBRAProtein1101 [BMD_5112] | -
bm01592: isoheptadecanoyl-lipoteichoic acid synthesis (n=24), linked, glucose substituted | 24 UDP-glucose + Isoheptadecanoyllipoteichoic acid (n=24), linked, unsubstituted <-> 24 UDP + Isoheptadecanoyllipoteichoic acid (n=24), linked, glucose substituted | cytoplasm | 2.4.1.187 | COBRAProtein1091 [BMD_5115] | -
bm01601: isoheptadecanoyl-lipoteichoic acid synthesis (n=24), linked, N-acetylglucosamine substituted | 24 UDP-N-acetyl-D-glucosamine + Isoheptadecanoyllipoteichoic acid (n=24), linked, unsubstituted <-> 24 UDP + Isoheptadecanoyllipoteichoic acid (n=24), linked, N-acetyl-D-glucosamine | cytoplasm | 2.7.8.0 | COBRAProtein1099 [BMD_5109] | -
bm00583: anteisoheptadecanoyl-UDP-glucosyltransferase (monoglucosyl) | UDP-glucose + 1,2-Dianteisoheptadecanoyl-sn-glycerol <-> UDP + Monoglucosyl-1,2 dianteisoheptadecanoylglycerol | cytoplasm | 2.4.1.315 | COBRAProtein500 [BMD_1644] | -
bm01575: anteisoheptadecanoyl-UDP-glucosyltransferase (diglucosyl) | UDP-glucose + Monoglucosyl-1,2 dianteisoheptadecanoylglycerol <-> UDP + Diglucosyl-1,2 dianteisoheptadecanoylglycerol | cytoplasm | - | COBRAProtein1100 [BMD_1450] | -
bm01584: anteisoheptadecanoyl-lipoteichoic acid synthesis (n=24), linked, unsubstituted | Diglucosyl-1,2 dianteisoheptadecanoylglycerol + 24 CDP-glycerol <-> 24 CMP + Anteisoheptadecanoyllipoteichoic acid (n=24), linked, unsubstituted | cytoplasm | 2.7.8.33, 2.7.8.35 | COBRAProtein1101 [BMD_5112] | -
bm01593: anteisoheptadecanoyl-lipoteichoic acid synthesis (n=24), linked, glucose substituted | 24 UDP-glucose + Anteisoheptadecanoyllipoteichoic acid (n=24), linked, unsubstituted <-> 24 UDP + Anteisoheptadecanoyllipoteichoic acid (n=24), linked, glucose substituted | cytoplasm | 2.4.1.187 | COBRAProtein1091 [BMD_5115] | -
bm01602: anteisoheptadecanoyl-lipoteichoic acid synthesis (n=24), linked, N-acetylglucosamine substituted | 24 UDP-N-acetyl-D-glucosamine + Anteisoheptadecanoyllipoteichoic acid (n=24), linked, unsubstituted <-> 24 UDP + Anteisoheptadecanoyllipoteichoic acid (n=24), linked, N-acetyl-D-glucosamine | cytoplasm | 2.7.8.0 | COBRAProtein1099 [BMD_5109] | -
bm00584: isotetradecanoyl-UDP-glucosyltransferase (monoglucosyl) | UDP-glucose + 1,2-Diisotetradecanoyl-sn-glycerol <-> UDP + Monoglucosyl-1,2 diisotetradecanoylglycerol | cytoplasm | 2.4.1.315 | COBRAProtein500 [BMD_1644] | -
bm01576: isotetradecanoyl-UDP-glucosyltransferase (diglucosyl) | UDP-glucose + Monoglucosyl-1,2 diisotetradecanoylglycerol <-> UDP + Diglucosyl-1,2 diisotetradecanoylglycerol | cytoplasm | - | COBRAProtein1100 [BMD_1450] | -
bm01585: isotetradecanoyl-lipoteichoic acid synthesis (n=24), linked, unsubstituted | Diglucosyl-1,2 diisotetradecanoylglycerol + 24 CDP-glycerol <-> 24 CMP + Isotetradecanoyllipoteichoic acid (n=24), linked, unsubstituted | cytoplasm | 2.7.8.33, 2.7.8.35 | COBRAProtein1101 [BMD_5112] | -
bm01594: isotetradecanoyl-lipoteichoic acid synthesis (n=24), linked, glucose substituted | 24 UDP-glucose + Isotetradecanoyllipoteichoic acid (n=24), linked, unsubstituted <-> 24 UDP + Isotetradecanoyllipoteichoic acid (n=24), linked, glucose substituted | cytoplasm | 2.4.1.187 | COBRAProtein1091 [BMD_5115] | -
bm01603: isotetradecanoyl-lipoteichoic acid synthesis (n=24), linked, N-acetylglucosamine substituted | 24 UDP-N-acetyl-D-glucosamine + Isotetradecanoyllipoteichoic acid (n=24), linked, unsubstituted <-> 24 UDP + Isotetradecanoyllipoteichoic acid (n=24), linked, N-acetyl-D-glucosamine | cytoplasm | 2.7.8.0 | COBRAProtein1099 [BMD_5109] | -
bm00585: isopentadecanoyl-UDP-glucosyltransferase (monoglucosyl) | UDP-glucose + 1,2-Diisopentadecanoyl-sn-glycerol <-> UDP + Monoglucosyl-1,2 diisopentadecanoylglycerol | cytoplasm | 2.4.1.315 | COBRAProtein500 [BMD_1644] | -
bm01577: isopentadecanoyl-UDP-glucosyltransferase (diglucosyl) | UDP-glucose + Monoglucosyl-1,2 diisopentadecanoylglycerol <-> UDP + Diglucosyl-1,2 diisopentadecanoylglycerol | cytoplasm | - | COBRAProtein1100 [BMD_1450] | -
bm01586: isopentadecanoyl-lipoteichoic acid synthesis (n=24), linked, unsubstituted | Diglucosyl-1,2 diisopentadecanoylglycerol + 24 CDP-glycerol <-> 24 CMP + Isopentadecanoyllipoteichoic acid (n=24), linked, unsubstituted | cytoplasm | 2.7.8.33, 2.7.8.35 | COBRAProtein1101 [BMD_5112] | -
bm01595: isopentadecanoyl-lipoteichoic acid synthesis (n=24), linked, glucose substituted | 24 UDP-glucose + Isopentadecanoyllipoteichoic acid (n=24), linked, unsubstituted <-> 24 UDP + Isopentadecanoyllipoteichoic acid (n=24), linked, glucose substituted | cytoplasm | 2.4.1.187 | COBRAProtein1091 [BMD_5115] | -
bm01604: isopentadecanoyl-lipoteichoic acid synthesis (n=24), linked, N-acetylglucosamine substituted | 24 UDP-N-acetyl-D-glucosamine + Isopentadecanoyllipoteichoic acid (n=24), linked, unsubstituted <-> 24 UDP + Isopentadecanoyllipoteichoic acid (n=24), linked, N-acetyl-D-glucosamine | cytoplasm | 2.7.8.0 | COBRAProtein1099 [BMD_5109] | -
bm00586: anteisopentadecanoyl-UDP-glucosyltransferase (monoglucosyl) | UDP-glucose + 1,2-Dianteisopentadecanoyl-sn-glycerol <-> UDP + Monoglucosyl-1,2 dianteisopentadecanoylglycerol | cytoplasm | 2.4.1.315 | COBRAProtein500 [BMD_1644] | -
bm01578: anteisopentadecanoyl-UDP-glucosyltransferase (diglucosyl) | UDP-glucose + Monoglucosyl-1,2 dianteisopentadecanoylglycerol <-> UDP + Diglucosyl-1,2 dianteisopentadecanoylglycerol | cytoplasm | - | COBRAProtein1100 [BMD_1450] | -
bm01587: anteisopentadecanoyl-lipoteichoic acid synthesis (n=24), linked, unsubstituted | Diglucosyl-1,2 dianteisopentadecanoylglycerol + 24 CDP-glycerol <-> 24 CMP + Anteisopentadecanoyllipoteichoic acid (n=24), linked, unsubstituted | cytoplasm | 2.7.8.33, 2.7.8.35 | COBRAProtein1101 [BMD_5112] | -